Bacteroides fragilis YCH46 SEED model (ModelSEED/ProjectNotebooks): Glycine cleavage system
Organism: Bacteroides fragilis YCH46
3 reactions and 4 genes.

1. S-aminomethyldihydrolipoylprotein:(6S)-tetrahydrofolate, EC 2.1.2.10
   Tetrahydrofolate + S-Aminomethyldihydrolipoylprotein → NH3 + 5-10-Methylenetetrahydrofolate + Dihydrolipolprotein  (cytosol)
   Genes: peg.1880 and peg.4352

2. dihydrolipoylprotein:NAD+ oxidoreductase, EC 1.8.1.4
   NAD + Dihydrolipolprotein ⇌ NADH + H+ + Lipoylprotein  (cytosol)
   Genes: (peg.1585 and peg.4352) or (peg.4352) or (peg.952)

3. glycine:lipoylprotein oxidoreductase (decarboxylating and, EC 1.4.4.2
   Glycine + H+ + Lipoylprotein → CO2 + S-Aminomethyldihydrolipoylprotein  (cytosol)
   Genes: peg.1585

Genes: peg.1880, peg.4352, peg.1585, peg.952